AGORA2 Staphylococcus aureus M1563: Glyoxylate and dicarboxylate metabolism
Organism: Staphylococcus aureus M1563
7 reactions and 9 genes.

1. Formate Dehydrogenase, EC 1.2.1.2
   Formate + NAD+ -> CO2 + NADH  (cytosol)
   Genes: UEO_RS15995 or UEO_RS05530 or UEO_RS15855
   Rhea 15988; KEGG R00519; MetaNetX MNXR99475

2. Glycoaldehyde:CO2 ligase, EC 4.1.1.40
   CO2 + glycolaldehyde -> H+ + 3-hydroxypyruvate  (cytosol)
   MetaNetX MNXR3013

3. glu-L[c]:ferredoxin oxidoreductase (transaminating), EC 1.4.7.1
   Oxidized ferredoxin + 2 L-glutamate <-> 2-Oxoglutarate + Reduced ferredoxin + L-glutamine  (cytosol)
   Genes: UEO_RS16735
   MetaNetX MNXR35431

4. Glyoxylate Oxidase
   glyoxylate + H2O + NAD+ -> 2 H+ + NADH + oxalate(2-)  (cytosol)
   Genes: UEO_RS14200 or UEO_RS15075
   MetaNetX MNXR100304

5. Glycolate dehydrogenase (NAD), EC 1.1.1.26
   glyoxylate + H+ + NADH -> glycolate + NAD+  (cytosol)
   Genes: (UEO_RS15970 or UEO_RS09120) and (UEO_RS09120 or UEO_RS15970)
   MetaNetX MNXR2759

6. Glycolate Dehydrogenase (NADP), EC 1.1.1.79
   glyoxylate + H+ + NADPH -> glycolate + NADP+  (cytosol)
   Genes: (UEO_RS09120 or UEO_RS15970) and (UEO_RS09120 or UEO_RS15970)
   Rhea 10995; KEGG R00465; MetaNetX MNXR100332

7. Phosphoglycolate Phosphatase, EC 3.1.3.18
   2-phosphonatoglycolate(3-) + H2O -> glycolate + phosphate  (cytosol)
   Genes: UEO_RS16050
   MetaNetX MNXR4193